One subsystem of Achromobacter xylosoxidans GCA_025818255.1 (cristalzucsd/Achromobacter_xylosoxidans), a genome-scale metabolic model of Achromobacter xylosoxidans: 75 reactions and 46 genes.
The model file names no subsystems; reactions are grouped by the subsystem or pathway that their identifiers have in BiGG, VMH, KEGG or MetaCyc, so a group may be only a fragment of its pathway.

1. Hydrogen sulfide oxidation
   2 O2 + Hydrogen sulfide -> 2 H+ + Sulfate  (cytoplasm)
   MetaNetX MNXR100493

2. O2 transport via diffusion (periplasm)
   O2 [periplasm] <-> O2 [cytoplasm]
   Genes: none (spontaneous)
   MetaNetX MNXR102090

3. NO transport (diffusion)
   Nitric oxide [periplasm] <-> Nitric oxide [cytoplasm]
   Genes: none (spontaneous)
   MetaNetX MNXR101998

4. Nitrious oxide transport (diffusion)
   Nitrous oxide [periplasm] <-> Nitrous oxide [cytoplasm]
   Genes: none (spontaneous)
   MetaNetX MNXR101797

5. Ferroxidase, EC 1.16.3.1
   4 Fe2+ + 4 H+ + O2 -> 2 H2O + 4 Iron (Fe3+)  (periplasm)
   Genes: G_MCV6903176__46__1 [MCV6903176.1]
   Rhea 11437, 11149; KEGG R00078; MetaNetX MNXR99561

6. Iron (III) transport via ABC system (periplasm to cytoplasm), EC 3.6.3.30
   ATP [cytoplasm] + H2O [cytoplasm] + Iron (Fe3+) [periplasm] -> H+ [cytoplasm] + ADP [cytoplasm] + Phosphate [cytoplasm] + Iron (Fe3+) [cytoplasm]
   Rhea 12335, 12332; MetaNetX MNXR99525

7. Ferrichrome Fe(III)-loading reaction (spontaneous)
   Ferrichrome minus Fe(III) + Iron (Fe3+) -> Ferrichrome  (extracellular)
   Genes: none (spontaneous)
   MetaNetX MNXR99536

8. Aerobactin Fe-loading reaction (spontaneous)
   Aerobactin minus Fe3 + Iron (Fe3+) -> Aerobactin  (extracellular)
   Genes: none (spontaneous)
   MetaNetX MNXR95928

9. Ferroxamine Fe3-loading reaction (spontaneous)
   Iron (Fe3+) + Ferroxamine minus Fe(3) -> Generic ferrioxamine-Fe-III  (extracellular)
   Genes: none (spontaneous)
   MetaNetX MNXR143101

10. Fe(III) hydroxamate Fe-loading reaction (spontaneaous)
   Iron (Fe3+) + Fe(III)hydoxamate, unloaded -> Fe(III)hydroxamate  (extracellular)
   Genes: none (spontaneous)
   MetaNetX MNXR99520

11. Coprogen Fe-loading reaction (spontaneaous)
   Coprogen unloaded (no Fe(III)) + Iron (Fe3+) -> Coprogen  (extracellular)
   Genes: none (spontaneous)
   MetaNetX MNXR96874

12. Ammonia reversible transport (periplasm)
   Ammonium [periplasm] <-> Ammonium [cytoplasm]
   Genes: G_MCV6904030__46__1 [MCV6904030.1]
   Rhea 28749, 28748; MetaNetX MNXR101950

13. Nitrate transport in via nitrite antiport (periplasm)
   Nitrate [periplasm] + Nitrite [cytoplasm] -> Nitrite [periplasm] + Nitrate [cytoplasm]
   Genes: G_MCV6903138__46__1 [MCV6903138.1] or G_MCV6903139__46__1 [MCV6903139.1]
   Rhea 28746, 28743; MetaNetX MNXR101995

14. SO2 transport via diffusion (periplasm)
   Sulfur dioxide [periplasm] <-> Sulfur dioxide [cytoplasm]
   Genes: none (spontaneous)
   MetaNetX MNXR104456

15. Sulfate transport in via proton symport (periplasm to cytoplasm)
   H+ [periplasm] + Sulfate [periplasm] -> H+ [cytoplasm] + Sulfate [cytoplasm]
   Rhea 28575, 28574; MetaNetX MNXR104466

16. Calcium / sodium antiporter (1:1)
   Sodium [periplasm] + Calcium [cytoplasm] <-> Calcium [periplasm] + Sodium [cytoplasm]
   Rhea 29258, 29256; MetaNetX MNXR96460

17. Iron (+2) transport in via permease (no H+)
   Fe2+ [periplasm] -> Fe2+ [cytoplasm]
   Genes: G_MCV6904793__46__1 [MCV6904793.1]
   Rhea 28488, 28487; MetaNetX MNXR99505

18. Chloride transport out via proton antiport (2:1) (periplasm)
   H+ [cytoplasm] + 2 Chloride [periplasm] -> H+ [periplasm] + 2 Chloride [cytoplasm]
   Genes: G_MCV6901724__46__1 [MCV6901724.1]
   Rhea 29569, 29567; MetaNetX MNXR96796

19. Magnesium (Mg+2) transport in/out via proton antiport (periplasm)
   2 H+ [cytoplasm] + Magnesium [periplasm] <-> 2 H+ [periplasm] + Magnesium [cytoplasm]
   MetaNetX MNXR101508

20. Dicitrate Fe(III) binding (spontaneous)
   2 Citrate + Iron (Fe3+) -> Fe(III)dicitrate  (extracellular)
   Genes: none (spontaneous)

21. Phosphate reversible transport via symport (periplasm)
   H+ [periplasm] + Phosphate [periplasm] -> H+ [cytoplasm] + Phosphate [cytoplasm]
   Genes: G_MCV6903342__46__1 [MCV6903342.1]
   Rhea 29939, 29941; MetaNetX MNXR102872

22. Chloride ion transport in via diffusion (periplasm)
   Chloride [periplasm] -> Chloride [cytoplasm]
   Genes: G_MCV6901724__46__1 [MCV6901724.1]

23. Thiosulfate transport via ABC system (periplasm), EC 3.6.3.25
   ATP [cytoplasm] + H2O [cytoplasm] + Thiosulfate [periplasm] -> H+ [cytoplasm] + ADP [cytoplasm] + Phosphate [cytoplasm] + Thiosulfate [cytoplasm]
   Genes: G_MCV6902430__46__1 [MCV6902430.1]
   Rhea 29872, 29873; MetaNetX MNXR104964

24. Sulfate transport via ABC system (periplasm), EC 3.6.3.25
   ATP [cytoplasm] + H2O [cytoplasm] + Sulfate [periplasm] -> H+ [cytoplasm] + ADP [cytoplasm] + Phosphate [cytoplasm] + Sulfate [cytoplasm]
   Genes: G_MCV6902430__46__1 [MCV6902430.1]
   Rhea 10192, 10193; MetaNetX MNXR104655

25. Phosphate transport via ABC system (uptake, periplasm), EC 3.6.3.27
   ATP [cytoplasm] + H2O [cytoplasm] + Phosphate [periplasm] -> H+ [cytoplasm] + ADP [cytoplasm] + 2 Phosphate [cytoplasm]
   Genes: G_MCV6906073__46__1 [MCV6906073.1] and G_MCV6906075__46__1 [MCV6906075.1] and G_MCV6906074__46__1 [MCV6906074.1] and G_MCV6906072__46__1 [MCV6906072.1]
   Rhea 24441, 24442; MetaNetX MNXR102870

26. Cyanide sulfurtransferase (periplasmic), EC 2.8.1.1
   Hydrogen cyanide + Thiosulfate -> Thiocyanate + H+ + Sulfite  (periplasm)
   Genes: G_MCV6906143__46__1 [MCV6906143.1]
   Rhea 16883, 16884; KEGG R01931; MetaNetX MNXR138187

27. Iron (II) transport in via proton symport (periplasm)
   Fe2+ [periplasm] + H+ [periplasm] -> H+ [cytoplasm] + Fe2+ [cytoplasm]
   Genes: G_MCV6901270__46__1 [MCV6901270.1]
   Rhea 29579, 29582; MetaNetX MNXR99501

28. 23dhbsz3 Fe III transport via ABC system periplasm
   ATP [cytoplasm] + H2O [cytoplasm] + 2-3-dihydroxybenzoylserine trimer-Fe-III [periplasm] -> H+ [cytoplasm] + ADP [cytoplasm] + Phosphate [cytoplasm] + 2-3-dihydroxybenzoylserine trimer-Fe-III [cytoplasm]
   Genes: G_MCV6904708__46__1 [MCV6904708.1] and G_MCV6906266__46__1 [MCV6906266.1] and G_MCV6906267__46__1 [MCV6906267.1] and G_MCV6906268__46__1 [MCV6906268.1]
   MetaNetX MNXR97371

29. Fe(III)-(2,3-dihydroxybenzoylserine)3 reductase via NADPH
   NADPH + 2 2-3-dihydroxybenzoylserine trimer-Fe-III -> 3 H+ + 2 Fe2+ + NADP+ + 2 2-3-dihydroxybenzoylserine trimer  (cytoplasm)
   Genes: G_MCV6903391__46__1 [MCV6903391.1]

30. Ferrichrome transport via ABC system (periplasm), EC 3.6.3.34
   ATP [cytoplasm] + Ferrichrome [periplasm] + H2O [cytoplasm] -> H+ [cytoplasm] + ADP [cytoplasm] + Phosphate [cytoplasm] + Ferrichrome [cytoplasm]
   Genes: G_MCV6904708__46__1 [MCV6904708.1] and G_MCV6906266__46__1 [MCV6906266.1] and G_MCV6906267__46__1 [MCV6906267.1]
   MetaNetX MNXR99535

31. Iron transport from ferric-dicitrate via ABC system (periplasm)
   ATP [cytoplasm] + H2O [cytoplasm] + Fe(III)dicitrate [periplasm] -> H+ [cytoplasm] + ADP [cytoplasm] + Phosphate [cytoplasm] + Iron (Fe3+) [cytoplasm] + 2 Citrate [cytoplasm]
   Genes: G_MCV6906266__46__1 [MCV6906266.1] and G_MCV6904708__46__1 [MCV6904708.1]
   MetaNetX MNXR99508

32. Ferric-dicitrate transport via ABC system (periplasm)
   ATP [cytoplasm] + H2O [cytoplasm] + Fe(III)hydroxamate [periplasm] -> H+ [cytoplasm] + ADP [cytoplasm] + Phosphate [cytoplasm] + Fe(III)hydroxamate [cytoplasm]
   Genes: G_MCV6904708__46__1 [MCV6904708.1] and G_MCV6906266__46__1 [MCV6906266.1]
   MetaNetX MNXR99519

33. Fe-enterobactin transport via ABC system (periplasm), EC 3.6.3.34
   ATP [cytoplasm] + H2O [cytoplasm] + Fe-enterobactin [periplasm] -> H+ [cytoplasm] + ADP [cytoplasm] + Phosphate [cytoplasm] + Fe-enterobactin [cytoplasm]
   Genes: (G_MCV6904708__46__1 [MCV6904708.1] and G_MCV6906266__46__1 [MCV6906266.1] and G_MCV6906267__46__1 [MCV6906267.1]) or G_MCV6906268__46__1 [MCV6906268.1]
   MetaNetX MNXR99546

34. Fe-enterobactin reduction via nadph
   NADPH + 2 Fe-enterobactin -> H+ + 2 Fe2+ + NADP+ + 2 Enterochelin  (cytoplasm)
   Genes: G_MCV6903391__46__1 [MCV6903391.1]

35. Sodium transport out via proton antiport (cytoplasm to periplasm)
   H+ [periplasm] + Sodium [cytoplasm] -> H+ [cytoplasm] + Sodium [periplasm]
   Genes: G_MCV6905193__46__1 [MCV6905193.1]
   Rhea 29422, 29420; MetaNetX MNXR101803

36. Calcium (Ca+2) transport out via proton antiport (periplasm)
   H+ [periplasm] + Calcium [cytoplasm] -> Calcium [periplasm] + H+ [cytoplasm]
   Genes: G_MCV6905193__46__1 [MCV6905193.1]
   MetaNetX MNXR96437

37. Selenatenate transport via ABC system (periplasm)
   ATP [cytoplasm] + Selenate [periplasm] + H2O [cytoplasm] -> H+ [cytoplasm] + ADP [cytoplasm] + Phosphate [cytoplasm] + Selenate [cytoplasm]
   Genes: G_MCV6902677__46__1 [MCV6902677.1] or G_MCV6904508__46__1 [MCV6904508.1]

38. Mercury (Hg+2) ABC transporter (periplasm)
   Mercury charged 2 [cytoplasm] + ATP [cytoplasm] + H2O [cytoplasm] -> H+ [cytoplasm] + ADP [cytoplasm] + Phosphate [cytoplasm] + Mercury charged 2 [periplasm]
   Genes: G_MCV6903857__46__1 [MCV6903857.1]
   MetaNetX MNXR100623

39. Copper (Cu +1) ABC transporter (periplasm), EC 3.6.3.54
   ATP [cytoplasm] + H2O [cytoplasm] + Cu+ [cytoplasm] -> H+ [cytoplasm] + ADP [cytoplasm] + Phosphate [cytoplasm] + Cu+ [periplasm]
   Genes: G_MCV6903857__46__1 [MCV6903857.1]
   Rhea 25795, 25794; MetaNetX MNXR96949

40. Magnesium (+2) transport in via diffusion
   Magnesium [periplasm] -> Magnesium [cytoplasm]
   Genes: G_MCV6902371__46__1 [MCV6902371.1]
   Rhea 29827, 29828; MetaNetX MNXR101507

41. Enterochelin transport (secretion periplasm)
   H+ [periplasm] + Enterochelin [periplasm] -> H+ [cytoplasm] + Enterochelin [extracellular]
   Genes: G_MCV6904128__46__1 [MCV6904128.1]
   MetaNetX MNXR99548

42. Enterobactin Fe(III) binding (spontaneous)
   Iron (Fe3+) + Enterochelin -> Fe-enterobactin  (extracellular)
   Genes: none (spontaneous)
   MetaNetX MNXR99547

43. Phosphate export via facillated diffusion (periplasm)
   Phosphate [cytoplasm] -> Phosphate [periplasm]
   Genes: G_MCV6906181__46__1 [MCV6906181.1]

44. FMNH2-dependent monooxygenase, EC 1.14.14.5
   O2 + Isethionic acid + Reduced FMN -> H+ + Sulfite + H2O + FMN + Glycolaldehyde  (cytoplasm)
   Genes: G_MCV6904995__46__1 [MCV6904995.1]
   Rhea 29718, 29715; MetaNetX MNXR99485

45. FMNH2-dependent monooxygenase (ethanesulfonate)
   O2 + Reduced FMN + Ethanesulfonate -> H+ + Sulfite + H2O + FMN + Acetaldehyde  (cytoplasm)
   Genes: G_MCV6904995__46__1 [MCV6904995.1]
   Rhea 29730, 29727; MetaNetX MNXR99489

46. FMNH2-dependent monooxygenase (butanesulfonate), EC 1.14.14.5
   O2 + Butanesulfonate + Reduced FMN -> Butanal + H+ + Sulfite + H2O + FMN  (cytoplasm)
   Genes: G_MCV6904995__46__1 [MCV6904995.1]
   MetaNetX MNXR99491

47. FMNH2-dependent monooxygenase (sulfoacetate)
   O2 + Sulfoacetate + Reduced FMN -> H+ + Sulfite + Glyoxylate + H2O + FMN  (cytoplasm)
   Genes: G_MCV6904995__46__1 [MCV6904995.1]
   Rhea 29312, 29311; MetaNetX MNXR99495

48. FMNH2-dependent monooxygenase (methanesulfonate), EC 1.14.14.34, 1.14.14.5
   O2 + Reduced FMN + Methanesulfonate -> H+ + Formaldehyde + Sulfite + H2O + FMN  (cytoplasm)
   Genes: G_MCV6904995__46__1 [MCV6904995.1]
   Rhea 29307, 29309; KEGG R10206; MetaNetX MNXR99487

49. Sodium proton antiporter (H:NA is 2) (periplasm)
   2 H+ [periplasm] + Sodium [cytoplasm] -> 2 H+ [cytoplasm] + Sodium [periplasm]
   Genes: G_MCV6902054__46__1 [MCV6902054.1]
   Rhea 29252, 29251; MetaNetX MNXR101915

50. Ferric-dicitrate reductase via nadph
   2 Fe(III)dicitrate + NADPH -> H+ + 2 Fe2+ + NADP+ + 4 Citrate  (cytoplasm)
   Genes: G_MCV6903391__46__1 [MCV6903391.1]

51. Aminoalkylphosphonate N-acetyltransferase
   Acetyl-CoA + Aminomethylphosphonate -> 2-N-acetamidomethylphosphonate + CoA  (cytoplasm)
   Genes: G_MCV6901407__46__1 [MCV6901407.1]

52. Magnesium (Mg+2) ABC transporter (ubtake, periplasm), EC 3.6.3.2
   ATP [cytoplasm] + Magnesium [periplasm] + H2O [cytoplasm] -> H+ [cytoplasm] + Magnesium [cytoplasm] + ADP [cytoplasm] + Phosphate [cytoplasm]
   Genes: G_MCV6905337__46__1 [MCV6905337.1]
   Rhea 10261, 10262; MetaNetX MNXR101505

53. Molybdate transport via ABC system (periplasm), EC 3.6.3.29
   ATP [cytoplasm] + Molybdate [periplasm] + H2O [cytoplasm] -> H+ [cytoplasm] + ADP [cytoplasm] + Phosphate [cytoplasm] + Molybdate [cytoplasm]
   Genes: G_MCV6906244__46__1 [MCV6906244.1] and G_MCV6906243__46__1 [MCV6906243.1] and G_MCV6906242__46__1 [MCV6906242.1]
   Rhea 22020, 22023; MetaNetX MNXR101689

54. Tungstate transport via ABC system (periplasm), EC 3.6.3.55
   ATP [cytoplasm] + Tungstate [periplasm] + H2O [cytoplasm] -> H+ [cytoplasm] + ADP [cytoplasm] + Phosphate [cytoplasm] + Tungstate [cytoplasm]
   Genes: G_MCV6906244__46__1 [MCV6906244.1] and G_MCV6906243__46__1 [MCV6906243.1] and G_MCV6906242__46__1 [MCV6906242.1]
   Rhea 35030, 35028; MetaNetX MNXR104978

55. Potassium transport in via proton symport (periplasm)
   H+ [periplasm] + Potassium [periplasm] -> H+ [cytoplasm] + Potassium [cytoplasm]
   Genes: G_MCV6905217__46__1 [MCV6905217.1] or G_MCV6905218__46__1 [MCV6905218.1]
   Rhea 28490, 28493; MetaNetX MNXR100951

56. Potassium transport out via proton antiport (periplasm)
   H+ [periplasm] + Potassium [cytoplasm] -> H+ [cytoplasm] + Potassium [periplasm]
   Genes: G_MCV6905193__46__1 [MCV6905193.1] or G_MCV6903456__46__1 [MCV6903456.1]
   Rhea 29470, 29467; MetaNetX MNXR100939

57. Potassium ABC transporter (periplasm), EC 3.6.3.10, 3.6.3.12
   ATP [cytoplasm] + H2O [cytoplasm] + Potassium [periplasm] -> H+ [cytoplasm] + ADP [cytoplasm] + Phosphate [cytoplasm] + Potassium [cytoplasm]
   Genes: G_MCV6903644__46__1 [MCV6903644.1] and G_MCV6903643__46__1 [MCV6903643.1] and (G_MCV6903642__46__1 [MCV6903642.1] or G_MCV6903642__46__1 [MCV6903642.1])
   Rhea 16777, 16778; MetaNetX MNXR100657

58. Copper (Cu+2) ABC transporter (periplasm), EC 3.6.3.4
   ATP [cytoplasm] + Copper [cytoplasm] + H2O [cytoplasm] -> Copper [periplasm] + H+ [cytoplasm] + ADP [cytoplasm] + Phosphate [cytoplasm]
   Genes: G_MCV6903857__46__1 [MCV6903857.1] or G_MCV6901601__46__1 [MCV6901601.1] or G_MCV6902779__46__1 [MCV6902779.1] or G_MCV6902779__46__1 [MCV6902779.1]
   Rhea 10376, 10377; MetaNetX MNXR96950

59. Copper transport in via permease (no H+)
   Copper [periplasm] -> Copper [cytoplasm]
   Genes: G_MCV6904793__46__1 [MCV6904793.1]
   Rhea 28705, 28706; MetaNetX MNXR96951

60. Cadmium (Cd+2) ABC transporter (periplasm), EC 3.6.3.46, 3.6.3.3
   Cadmium [cytoplasm] + ATP [cytoplasm] + H2O [cytoplasm] -> H+ [cytoplasm] + Cadmium [periplasm] + ADP [cytoplasm] + Phosphate [cytoplasm]
   Genes: G_MCV6901601__46__1 [MCV6901601.1] or G_MCV6903857__46__1 [MCV6903857.1]
   Rhea 12134, 12135; MetaNetX MNXR96495

61. Cadmium (+2) transport in via permease (no H+)
   Cadmium [periplasm] -> Cadmium [cytoplasm]
   Genes: G_MCV6904793__46__1 [MCV6904793.1]
   Rhea 28709, 28708; MetaNetX MNXR96499

62. Cadmium (Cd+2) transport out via proton antiport (periplasm)
   Cadmium [cytoplasm] + H+ [periplasm] -> H+ [cytoplasm] + Cadmium [periplasm]
   Genes: G_MCV6904564__46__1 [MCV6904564.1]
   Rhea 28740, 28741; MetaNetX MNXR96497

63. Zinc transport in via permease (no H+)
   Zinc [periplasm] -> Zinc [cytoplasm]
   Genes: G_MCV6904793__46__1 [MCV6904793.1]
   Rhea 29353, 29351; MetaNetX MNXR105280

64. Zinc (Zn+2) transport out via proton antiport (periplasm)
   H+ [periplasm] + Zinc [cytoplasm] -> H+ [cytoplasm] + Zinc [periplasm]
   Genes: G_MCV6904564__46__1 [MCV6904564.1]
   Rhea 28842, 28840; MetaNetX MNXR105278

65. Zinc (Zn+2) transport via ABC system (periplasm), EC 3.6.3.5
   Zinc [periplasm] + ATP [cytoplasm] + H2O [cytoplasm] -> H+ [cytoplasm] + ADP [cytoplasm] + Phosphate [cytoplasm] + Zinc [cytoplasm]
   Genes: G_MCV6901368__46__1 [MCV6901368.1] and G_MCV6901369__46__1 [MCV6901369.1] and G_MCV6901367__46__1 [MCV6901367.1]
   Rhea 29796, 29798; MetaNetX MNXR105281

66. Zinc (Zn+2) ABC transporter, efflux (periplasm), EC 3.6.3.5
   Zinc [cytoplasm] + ATP [cytoplasm] + H2O [cytoplasm] -> H+ [cytoplasm] + ADP [cytoplasm] + Phosphate [cytoplasm] + Zinc [periplasm]
   Genes: G_MCV6903857__46__1 [MCV6903857.1]
   Rhea 20622, 20624; MetaNetX MNXR105277

67. Nickel (+2) transport in via permease (no H+)
   Nickel [periplasm] -> Nickel [cytoplasm]
   Genes: G_MCV6901237__46__1 [MCV6901237.1]
   Rhea 29833, 29831; MetaNetX MNXR101958

68. Nickle (Ni+2) transport out via proton antiport (periplasm)
   Nickel [cytoplasm] + H+ [periplasm] -> H+ [cytoplasm] + Nickel [periplasm]
   Genes: G_MCV6904564__46__1 [MCV6904564.1]
   MetaNetX MNXR101956

69. Nickel transport via ABC system (uptake, periplasm), EC 3.6.3.24
   ATP [cytoplasm] + Nickel [periplasm] + H2O [cytoplasm] -> H+ [cytoplasm] + Nickel [cytoplasm] + ADP [cytoplasm] + Phosphate [cytoplasm]
   Genes: G_MCV6905337__46__1 [MCV6905337.1]
   Rhea 15557, 15558; MetaNetX MNXR101959

70. Nickle (Ni+2) ABC transporter (periplasm), EC 3.6.3.24
   Nickel [cytoplasm] + ATP [cytoplasm] + H2O [cytoplasm] -> H+ [cytoplasm] + ADP [cytoplasm] + Phosphate [cytoplasm] + Nickel [periplasm]
   Genes: G_MCV6903857__46__1 [MCV6903857.1]
   Rhea 15560, 15559; MetaNetX MNXR101955

71. Cobalt transport in via permease (no H+)
   Co2+ [periplasm] -> Co2+ [cytoplasm]
   Genes: G_MCV6901237__46__1 [MCV6901237.1]
   Rhea 28579, 28580; MetaNetX MNXR96821

72. Cobalt (Co+2) transport out via proton antiport (periplasm)
   H+ [periplasm] + Co2+ [cytoplasm] -> H+ [cytoplasm] + Co2+ [periplasm]
   Genes: G_MCV6904564__46__1 [MCV6904564.1]
   MetaNetX MNXR96820

73. Cobalt (Co+2) ABC transporter (periplasm)
   ATP [cytoplasm] + Co2+ [cytoplasm] + H2O [cytoplasm] -> H+ [cytoplasm] + ADP [cytoplasm] + Phosphate [cytoplasm] + Co2+ [periplasm]
   Genes: G_MCV6903857__46__1 [MCV6903857.1]
   Rhea 32782, 32779; MetaNetX MNXR96819

74. Manganese transport in via permease (no H+)
   Manganese [periplasm] -> Manganese [cytoplasm]
   Genes: G_MCV6904793__46__1 [MCV6904793.1]
   Rhea 28702, 28699; MetaNetX MNXR101670

75. Manganese (Mn+2) transport out via proton antiport (periplasm)
   Manganese [cytoplasm] + H+ [periplasm] -> H+ [cytoplasm] + Manganese [periplasm]
   Genes: G_MCV6904564__46__1 [MCV6904564.1]
   MetaNetX MNXR101669

Genes: G_MCV6905217__46__1, G_MCV6905218__46__1, G_MCV6903176__46__1, G_MCV6904030__46__1, G_MCV6903138__46__1, G_MCV6903139__46__1, G_MCV6903857__46__1, G_MCV6901601__46__1, G_MCV6902779__46__1, G_MCV6905193__46__1, G_MCV6903456__46__1, G_MCV6904793__46__1, G_MCV6901237__46__1, G_MCV6901724__46__1, G_MCV6903342__46__1, G_MCV6902430__46__1, G_MCV6906073__46__1, G_MCV6906075__46__1, G_MCV6906074__46__1, G_MCV6906072__46__1, G_MCV6906143__46__1, G_MCV6901270__46__1, G_MCV6904708__46__1, G_MCV6906266__46__1, G_MCV6906267__46__1, G_MCV6906268__46__1, G_MCV6904564__46__1, G_MCV6902677__46__1, G_MCV6904508__46__1, G_MCV6903644__46__1, G_MCV6903643__46__1, G_MCV6903642__46__1, G_MCV6902371__46__1, G_MCV6904128__46__1, G_MCV6906181__46__1, G_MCV6901368__46__1, G_MCV6901369__46__1, G_MCV6901367__46__1, G_MCV6904995__46__1, G_MCV6902054__46__1, G_MCV6903391__46__1, G_MCV6901407__46__1, G_MCV6905337__46__1, G_MCV6906244__46__1, G_MCV6906243__46__1, G_MCV6906242__46__1

Subsystem: Inorganic Ion Transport and Metabolism